SRR9205536.asm1 (Gibbons-Lab/2021_microbiome_course_data): Fatty Acid Degradation
Organism: an organism or community that the file does not name
5 reactions and 6 genes.
The model file names no subsystems; reactions are grouped by the subsystem or pathway that their identifiers have in BiGG, VMH, KEGG or MetaCyc, so a group may be only a fragment of its pathway.

reaction | equation | compartment | EC | gene rule | PMID
ACOAD1: Acyl-CoA dehydrogenase (butanoyl-CoA) | Crotonoyl-CoA + H+ + Nicotinamide adenine dinucleotide - reduced -> Butanoyl-CoA + Nicotinamide adenine dinucleotide | cytosol | 1.3.1.44, 1.3.1.9, 1.3.99.2 | k141_13_117 | -
ACOAD2: Acyl-CoA dehydrogenase (hexanoyl-CoA) | H+ + Trans-Hex-2-enoyl-CoA + Nicotinamide adenine dinucleotide - reduced <-> Hexanoyl-CoA (n-C6:0CoA) + Nicotinamide adenine dinucleotide | cytosol | 1.3.1.44 | k141_13_117 | -
ACOAD3: Acyl-CoA dehydrogenase (octanoyl-CoA) | Nicotinamide adenine dinucleotide + Octanoyl-CoA (n-C8:0CoA) <-> H+ + Nicotinamide adenine dinucleotide - reduced + Trans-Oct-2-enoyl-CoA | cytosol | 1.3.99.3 | k141_13_117 | -
FACOAL140: Fatty acid  CoA ligase  tetradecanoate | ATP + Coenzyme A + Tetradecanoate (n-C14:0) -> AMP + Diphosphate + Tetradecanoyl-CoA (n-C14:0CoA) | cytosol | - | k141_26_32 or k141_53_180 or k141_5_173 or k141_66_59 or k141_68_121 | -
ACOAD6: Acyl-CoA dehydrogenase (tetradecanoyl-CoA) | Nicotinamide adenine dinucleotide + Tetradecanoyl-CoA (n-C14:0CoA) <-> H+ + Nicotinamide adenine dinucleotide - reduced + Trans-Tetradec-2-enoyl-CoA | cytosol | 1.3.99.3 | k141_13_117 | -